One subsystem of Lactobacillus paracasei strain DPC4536 (Tjmoutinho/Lactobacillus), a genome-scale metabolic model of Lacticaseibacillus paracasei: 4 reactions and 3 genes.
The model file names no subsystems; reactions are grouped by the subsystem or pathway that their identifiers have in BiGG, VMH, KEGG or MetaCyc, so a group may be only a fragment of its pathway.

reaction | equation | compartment | EC | gene rule | PMID
Palmitoyl-CoA:retinol O-acyltransferase | Palmitoyl-CoA + Retinol <=> CoA + Retinol palmitate | cytosol | 2.3.1.76 | 1597__SBML_DOTsSBML_DOT__peg_._909 | -
Acyl-CoA:retinol O-acyltransferase | Retinol + Acyl-CoA <=> CoA + H+ + Retinyl ester | cytosol | 2.3.1.76 | 1597__SBML_DOTsSBML_DOT__peg_._909 | -
Retinol:NAD+ oxidoreductase | NAD + Retinol <=> NADH + H+ + Retinal | cytosol | 1.1.1.1, 1.1.1.105 | 1597__SBML_DOTsSBML_DOT__peg_._2195 or 1597__SBML_DOTsSBML_DOT__peg_._713 | -
Palmitoyl-CoA:retinol O-acyltransferase | Palmitoyl-CoA + 11-cis-Retinol <=> CoA + 11-cis-Retinyl palmitate | cytosol | 2.3.1.76 | 1597__SBML_DOTsSBML_DOT__peg_._909 | -

Genes: 1597__SBML_DOTsSBML_DOT__peg_._909, 1597__SBML_DOTsSBML_DOT__peg_._2195, 1597__SBML_DOTsSBML_DOT__peg_._713

Subsystem: Retinol metabolism